One subsystem of KBase model GCF_001908775.1, a genome-scale metabolic model of Xanthomonas hortorum pv. gardneri: 17 reactions and 9 genes.
The model file names no subsystems; reactions are grouped by the subsystem or pathway that their identifiers have in BiGG, VMH, KEGG or MetaCyc, so a group may be only a fragment of its pathway.

1. (S)-3-Hydroxyhexadecanoyl-CoA:NAD+ oxidoreductase, EC 1.1.1.211, 1.1.1.35
   NAD + (S)-3-Hydroxyhexadecanoyl-CoA ⇌ NADH + H+ + 3-Oxopalmitoyl-CoA  (cytosol)
   Genes: BI317_RS12720 and BI317_RS07680 and BI317_RS07730

2. myristoyl-CoA:acetylCoA C-myristoyltransferase, EC 2.3.1.155, 2.3.1.16
   Acetyl-CoA + Myristoyl-CoA ⇌ CoA + 3-Oxopalmitoyl-CoA  (cytosol)
   Genes: BI317_RS07895 and BI317_RS12725 and BI317_RS23720

3. Hexanoyl-CoA:acetyl-CoA C-acyltransferase, EC 2.3.1.16
   Acetyl-CoA + Hexanoyl-CoA ⇌ CoA + 3-Oxooctanoyl-CoA  (cytosol)
   Genes: BI317_RS12725 and BI317_RS07895 and BI317_RS23720

4. (S)-Hydroxyoctanoyl-CoA:NAD+ oxidoreductase, EC 1.1.1.211, 1.1.1.35
   NAD + (S)-Hydroxyoctanoyl-CoA ⇌ NADH + H+ + 3-Oxooctanoyl-CoA  (cytosol)
   Genes: BI317_RS12720 and BI317_RS07680 and BI317_RS07730

5. (S)-Hydroxydecanoyl-CoA hydro-lyase, EC 4.2.1.17, 4.2.1.74
   (S)-Hydroxydecanoyl-CoA ⇌ H2O + (2E)-Decenoyl-CoA  (cytosol)
   Genes: BI317_RS07245 and BI317_RS12720 and BI317_RS07730 and BI317_RS05235

6. (S)-3-Hydroxydodecanoyl-CoA hydro-lyase, EC 4.2.1.17, 4.2.1.74
   (S)-3-Hydroxydodecanoyl-CoA ⇌ H2O + (2E)-Dodecenoyl-CoA  (cytosol)
   Genes: BI317_RS07245 and BI317_RS05235 and BI317_RS12720 and BI317_RS07730

7. (S)-3-Hydroxytetradecanoyl-CoA:NAD+ oxidoreductase, EC 1.1.1.211, 1.1.1.35
   NAD + (S)-3-Hydroxytetradecanoyl-CoA ⇌ NADH + H+ + 3-Oxotetradecanoyl-CoA  (cytosol)
   Genes: BI317_RS12720 and BI317_RS07680 and BI317_RS07730

8. Lauroyl-CoA:acetyl-CoA C-acyltransferase, EC 2.3.1.16
   Acetyl-CoA + Lauroyl-CoA ⇌ CoA + 3-Oxotetradecanoyl-CoA  (cytosol)
   Genes: BI317_RS12725 and BI317_RS07895 and BI317_RS23720

9. (S)-3-Hydroxyhexadecanoyl-CoA hydro-lyase, EC 4.2.1.17, 4.2.1.74
   (S)-3-Hydroxyhexadecanoyl-CoA ⇌ H2O + (2E)-Hexadecenoyl-CoA  (cytosol)
   Genes: BI317_RS07245 and BI317_RS05235 and BI317_RS12720 and BI317_RS07730

10. (S)-Hydroxydecanoyl-CoA:NAD+ oxidoreductase, EC 1.1.1.211, 1.1.1.35
   NAD + (S)-Hydroxydecanoyl-CoA ⇌ NADH + H+ + 3-Oxodecanoyl-CoA  (cytosol)
   Genes: BI317_RS12720 and BI317_RS07680 and BI317_RS07730

11. Octanoyl-CoA:acetyl-CoA C-acyltransferase, EC 2.3.1.16
   Acetyl-CoA + Octanoyl-CoA ⇌ CoA + 3-Oxodecanoyl-CoA  (cytosol)
   Genes: BI317_RS12725 and BI317_RS07895 and BI317_RS23720

12. (S)-Hydroxyoctanoyl-CoA hydro-lyase, EC 4.2.1.17, 4.2.1.74
   (S)-Hydroxyoctanoyl-CoA ⇌ H2O + (2E)-Octenoyl-CoA  (cytosol)
   Genes: BI317_RS07245 and BI317_RS12720 and BI317_RS07730 and BI317_RS05235

13. Decanoyl-CoA:acetyl-CoA C-acyltransferase, EC 2.3.1.16
   Acetyl-CoA + Decanoyl-CoA ⇌ CoA + 3-Oxododecanoyl-CoA  (cytosol)
   Genes: BI317_RS07895 and BI317_RS12725 and BI317_RS23720

14. (S)-3-Hydroxydodecanoyl-CoA:NAD+ oxidoreductase, EC 1.1.1.211, 1.1.1.35
   NAD + (S)-3-Hydroxydodecanoyl-CoA ⇌ NADH + H+ + 3-Oxododecanoyl-CoA  (cytosol)
   Genes: BI317_RS12720 and BI317_RS07680 and BI317_RS07730

15. (S)-Hydroxyhexanoyl-CoA:NAD+ oxidoreductase, EC 1.1.1.211, 1.1.1.35
   NAD + (S)-Hydroxyhexanoyl-CoA ⇌ NADH + H+ + 3-Oxohexanoyl-CoA  (cytosol)
   Genes: BI317_RS12720 and BI317_RS07680 and BI317_RS07730

16. butanoyl-CoA:acetyl-CoA C-butanoyltransferase, EC 2.3.1.16, 2.3.1.9
   Acetyl-CoA + Butyryl-CoA ⇌ CoA + 3-Oxohexanoyl-CoA  (cytosol)
   Genes: (BI317_RS12725 and BI317_RS07895 and BI317_RS23720) or (BI317_RS12725 and BI317_RS22045 and BI317_RS07895 and BI317_RS23720)

17. (S)-3-Hydroxytetradecanoyl-CoA hydro-lyase, EC 4.2.1.17, 4.2.1.74
   (S)-3-Hydroxytetradecanoyl-CoA ⇌ H2O + (2E)-Tetradecenoyl-CoA  (cytosol)
   Genes: BI317_RS07245 and BI317_RS05235 and BI317_RS12720 and BI317_RS07730

Genes: BI317_RS12720, BI317_RS07680, BI317_RS07730, BI317_RS12725, BI317_RS07895, BI317_RS23720, BI317_RS07245, BI317_RS05235, BI317_RS22045

Subsystem: Fatty acid elongation